Path2Models BMID000000141374: Methane metabolism
Organism: Bacillus weihenstephanensis (strain KBAB4)
25 reactions and 70 genes.
The model assigns no subsystems; reactions are grouped by the KEGG pathway of their KEGG reaction, so a group may be only a fragment of its pathway. Arrows are two-way because the pipeline did not curate directions.

reaction | equation | compartment | EC | gene rule | PMID
MNXR2184_i: D-fructose-1,6-bisphosphate D-glyceraldehyde-3-phosphate-lyase (glycerone-phosphate-forming) | D-fructofuranose 1,6-bisphosphate(4-) <-> D-glyceraldehyde 3-phosphate + glycerone phosphate | intracellular | 4.1.2.13 | BcerKBAB4_5133 or MetaCyc_GHRU_2891_MONOMER or MetaCyc_GHRU_5277_MONOMER | -
MNXR1537_i: ATP:glycerone phosphotransferase | H(+) + ADP + glycerone phosphate <-> ATP + glycerone | intracellular | 2.7.1.29 | BcerKBAB4_0873 or BcerKBAB4_0875 or MetaCyc_GHRU_988_MONOMER or MetaCyc_GHRU_990_MONOMER | -
MNXR39694_i: ATP:D-fructose-6-phosphate 1-phosphotransferase | H(+) + D-fructofuranose 1,6-bisphosphate(4-) + ADP <-> ATP + beta-D-fructofuranose 6-phosphate(2-) | intracellular | 2.7.1.11 | BcerKBAB4_4429 or BcerKBAB4_4783 or BcerKBAB4_5131 or MetaCyc_GHRU_4547_MONOMER | -
MNXR39683_i: D-Fructose-1,6-bisphosphate 1-phosphohydrolase | H2O + D-fructofuranose 1,6-bisphosphate(4-) <-> beta-D-fructofuranose 6-phosphate(2-) + phosphate | intracellular | 3.1.3.11 | BcerKBAB4_4783 or BcerKBAB4_5131 or BcerKBAB4_4429 or MetaCyc_GHRU_4926_MONOMER or MetaCyc_GHRU_5275_MONOMER | -
MNXR32268_i: 3-Phosphoserine:2-oxoglutarate aminotransferase | 2-oxoglutarate + O-phospho-L-serine <-> 3-phospho-hydroxypyruvate + L-glutamate | intracellular | 2.6.1.52 | BcerKBAB4_2987 or MetaCyc_GHRU_3102_MONOMER | -
MNXR4184_i: 3-Phospho-D-glycerate:NAD+ 2-oxidoreductase | H(+) + NADH(2-) + 3-phospho-hydroxypyruvate <-> 3-phospho-D-glycerate + NAD(+) | intracellular | 1.1.1.95 | BcerKBAB4_2986 or MetaCyc_GHRU_3101_MONOMER | -
MNXR4195_i: 2-Phospho-D-glycerate 2,3-phosphomutase | 3-phospho-D-glycerate <-> 2-phospho-D-glycerate | intracellular | 5.4.2.1, 5.4.2.4 | BcerKBAB4_1619 or BcerKBAB4_1894 or BcerKBAB4_1926 or BcerKBAB4_2293 or BcerKBAB4_3194 or BcerKBAB4_3514 or BcerKBAB4_4794 or BcerKBAB4_4928 or MetaCyc_GHRU_1379_MONOMER or MetaCyc_GHRU_1736_MONOMER or MetaCyc_GHRU_2042_MONOMER or MetaCyc_GHRU_3309_MONOMER or MetaCyc_GHRU_3629_MONOMER or MetaCyc_GHRU_3876_MONOMER or MetaCyc_GHRU_4937_MONOMER or MetaCyc_GHRU_2409_MONOMER or MetaCyc_GHRU_5072_MONOMER | -
MNXR1898_i: 2-phospho-D-glycerate hydro-lyase (phosphoenolpyruvate-forming) | H2O + phosphoenolpyruvate <-> 2-phospho-D-glycerate | intracellular | 4.2.1.11 | BcerKBAB4_4927 or MetaCyc_GHRU_5071_MONOMER | -
MNXR3464_i: (S)-malate:NAD+ oxidoreductase | H(+) + NADH(2-) + oxaloacetate <-> NAD(+) + (S)-malate | intracellular | 1.1.1.299, 1.1.1.37, 1.1.1.38 | BcerKBAB4_4422 or MetaCyc_GHRU_13_MONOMER | -
MNXR2200_i: Formate:NAD+ oxidoreductase | formate + NAD(+) <-> NADH(2-) + CO(2) | intracellular | 1.2.1.2 | BcerKBAB4_0502 or MetaCyc_GHRU_595_MONOMER | -
MNXR56605_i: pyruvate:ferredoxin 2-oxidoreductase (CoA-acetylating) | H(+) + CO(2) + reduced ferredoxin + acetyl-CoA(4-) <-> CoA + oxidized ferredoxin + pyruvate | intracellular | 1.2.7.-, 1.2.7.1 | BcerKBAB4_0426 or BcerKBAB4_2575 or BcerKBAB4_2576 or BcerKBAB4_2577 or BcerKBAB4_2578 or BcerKBAB4_3796 or BcerKBAB4_3797 or BcerKBAB4_3798 or BcerKBAB4_3799 or BcerKBAB4_4004 | -
MNXR4414_i: ATP:pyruvate,water phosphotransferase | H2O + pyruvate + ATP <-> 2 H(+) + AMP + phosphoenolpyruvate + phosphate | intracellular | 2.7.9.2 | BcerKBAB4_2894 or BcerKBAB4_3056 or BcerKBAB4_4428 or MetaCyc_GHRU_3009_MONOMER | -
MNXR4381_i: phosphate:oxaloacetate carboxy-lyase (adding phosphate;phosphoenolpyruvate-forming) | H(+) + oxaloacetate + phosphate <-> CO(2) + H2O + phosphoenolpyruvate | intracellular | 4.1.1.31 | BcerKBAB4_4595 | -
MNXR6148_i: formate:NADP+ oxidoreductase | formate + NADP(+) <-> CO(2) + NADPH | intracellular | 1.2.1.2, 1.2.1.43 | BcerKBAB4_0502 or MetaCyc_GHRU_595_MONOMER | -
MNXR640_i: methanol:NAD+ oxidoreductase | H(+) + NADH(2-) + formaldehyde <-> methanol + NAD(+) | intracellular | 1.1.1.244 | BcerKBAB4_1058 or BcerKBAB4_2820 or BcerKBAB4_4605 | -
MNXR10335_i: Methanol:oxygen oxidereductase | hydrogen peroxide + formaldehyde <-> methanol + dioxygen | intracellular | 1.1.3.13 | BcerKBAB4_1058 or BcerKBAB4_2820 or BcerKBAB4_4605 | -
MNXR14745_i: methanol:ferricytochrome-c oxidoreductase | 2 H(+) + 2 ferrocytochrome c + formaldehyde <-> methanol + 2 ferricytochrome c | intracellular | 1.1.2.7 | BcerKBAB4_1058 or BcerKBAB4_2820 or BcerKBAB4_4605 | -
MNXR4502_i: acetyl-CoA:phosphate acetyltransferase | CoA + acetyl phosphate(2-) <-> acetyl-CoA(4-) + phosphate | intracellular | 2.3.1.8 | BcerKBAB4_5180 or MetaCyc_GHRU_5324_MONOMER | -
MNXR453_i: Acetate:CoA ligase (AMP-forming) | diphosphate(3-) + AMP + acetyl-CoA(4-) <-> CoA + acetate + ATP | intracellular | 6.2.1.1 | BcerKBAB4_2361 or BcerKBAB4_4476 or BcerKBAB4_4493 or MetaCyc_GHRU_4611_MONOMER | -
MNXR390_i: ATP:acetate phosphotransferase | acetyl phosphate(2-) + ADP <-> acetate + ATP | intracellular | 2.7.2.1, 2.7.2.15 | BcerKBAB4_4468 or MetaCyc_GHRU_4586_MONOMER | -
MNXR4486_i: O-phospho-L-serine phosphohydrolase | H2O + O-phospho-L-serine <-> L-serine + phosphate | intracellular | 3.1.3.2, 3.1.3.26, 3.1.3.3, 3.1.3.8 | MetaCyc_GHRU_1020_MONOMER | -
MNXR2619_i: 5,10-Methylenetetrahydrofolate:glycine hydroxymethyltransferase | (6R)-5,10-methylenetetrahydrofolate + H2O + glycine <-> L-serine + (6S)-5,6,7,8-tetrahydrofolate | intracellular | 2.1.2.1 | BcerKBAB4_5114 or BcerKBAB4_4082 or MetaCyc_GHRU_5258_MONOMER | -
MNXR18595_i: 5,10-methylenetetrahydromethanopterin:glycine hydroxymethyltransferase | H2O + glycine + 5,10-methylenetetrahydromethanopterin(3-) <-> L-serine + 5,6,7,8-tetrahydromethanopterin(3-) | intracellular | 2.1.2.-, 2.1.2.1 | BcerKBAB4_5114 | -
MNXR5465_i: L-Serine:glyoxylate aminotransferase | L-serine + glyoxylate <-> glycine + 3-hydroxypyruvate | intracellular | 2.6.1.45 | BcerKBAB4_5114 | -
MNXR2064_i: S-(hydroxymethyl)glutathione synthase | formaldehyde + glutathione <-> S-(hydroxymethyl)glutathione(1-) | intracellular | 4.4.1.22 | - | -

Genes: BcerKBAB4_5133, MetaCyc_GHRU_2891_MONOMER, MetaCyc_GHRU_5277_MONOMER, BcerKBAB4_4927, MetaCyc_GHRU_5071_MONOMER, BcerKBAB4_1619, BcerKBAB4_1894, BcerKBAB4_1926, BcerKBAB4_2293, BcerKBAB4_3194, BcerKBAB4_3514, BcerKBAB4_4794, BcerKBAB4_4928, MetaCyc_GHRU_1379_MONOMER, MetaCyc_GHRU_1736_MONOMER, MetaCyc_GHRU_2042_MONOMER, MetaCyc_GHRU_3309_MONOMER, MetaCyc_GHRU_3629_MONOMER, MetaCyc_GHRU_3876_MONOMER, MetaCyc_GHRU_4937_MONOMER, MetaCyc_GHRU_2409_MONOMER, MetaCyc_GHRU_5072_MONOMER, BcerKBAB4_4429, BcerKBAB4_4783, BcerKBAB4_5131, MetaCyc_GHRU_4547_MONOMER, MetaCyc_GHRU_4926_MONOMER, MetaCyc_GHRU_5275_MONOMER, BcerKBAB4_2361, BcerKBAB4_4476, BcerKBAB4_4493, MetaCyc_GHRU_4611_MONOMER, BcerKBAB4_4422, MetaCyc_GHRU_13_MONOMER, BcerKBAB4_2986, MetaCyc_GHRU_3101_MONOMER, BcerKBAB4_2987, MetaCyc_GHRU_3102_MONOMER, BcerKBAB4_5114, BcerKBAB4_4082, MetaCyc_GHRU_5258_MONOMER, BcerKBAB4_5180, MetaCyc_GHRU_5324_MONOMER, BcerKBAB4_4468, MetaCyc_GHRU_4586_MONOMER, BcerKBAB4_0873, BcerKBAB4_0875, MetaCyc_GHRU_988_MONOMER, MetaCyc_GHRU_990_MONOMER, BcerKBAB4_2894, BcerKBAB4_3056, BcerKBAB4_4428, MetaCyc_GHRU_3009_MONOMER, BcerKBAB4_0502, MetaCyc_GHRU_595_MONOMER, BcerKBAB4_1058, BcerKBAB4_2820, BcerKBAB4_4605, BcerKBAB4_0426, BcerKBAB4_2575, BcerKBAB4_2576, BcerKBAB4_2577, BcerKBAB4_2578, BcerKBAB4_3796, BcerKBAB4_3797, BcerKBAB4_3798, BcerKBAB4_3799, BcerKBAB4_4004, BcerKBAB4_4595, MetaCyc_GHRU_1020_MONOMER